Arginine and proline metabolism in Helicobacter pylori Hp H 34
Subsystem of AGORA2 Helicobacter pylori Hp H 34, a genome-scale metabolic model of Helicobacter pylori Hp H 34, version 2.01. It holds 24 reactions and 32 genes.
Reactions are grouped by the subsystem they have in other AGORA2 strains.

1. 1-Pyrroline-4-hydroxy-2-carboxylate aminohydrolase (decyclizing), EC 3.5.4.22
   1-Pyrroline-4-hydroxy-2-carboxylate + Water + proton ⇌ 2,5-Dioxopentanoate + Ammonium  (cytoplasm)
   Genes: AYS24_RS00805

2. 5-deoxyadenosine nuclosidase
   5-Deoxyadenosine + Water → 5-deoxyribose + Adenine  (cytoplasm)

3. N-acetylornithine carbamoyltransferase, EC 2.1.3.9
   N(2)-acetyl-L-ornithine + Carbamoyl phosphate → N-Acetyl-L-citrulline + hydrogenphosphate  (cytoplasm)
   Genes: WP_001239849.1 or AYS24_RS03185

4. Adenosylmethionine Decarboxylase, EC 4.1.1.50
   S-Adenosyl-L-methionine + proton → S-Adenosylmethioninamine + Carbon dioxide  (cytoplasm)

5. amidase, EC 3.5.1.4
   4-Guanidinobutanamide + Water → 4-Guanidinobutanoate + Ammonium  (cytoplasm)
   Genes: AYS24_RS02875

6. L-Arginine:glycine amidinotransferase
   4-Aminobutanoate + L-arginine ⇌ 4-Guanidinobutanoate + Ornithine  (cytoplasm)
   Genes: WP_001155072.1 or AYS24_RS00760

7. ornithine transaminase, EC 2.6.1.13
   2-Oxoglutarate + Ornithine → L-Glutamate 5-semialdehyde + L-glutamate  (cytoplasm)

8. amidase, EC 3.5.1.4
   Water + 2-Phenylacetamide → Ammonium + phenylacetate  (cytoplasm)
   Genes: AYS24_RS02875

9. amidase, EC 3.5.1.4
   Acetamide + Water → Acetate + Ammonium  (cytoplasm)
   Genes: AYS24_RS02875

10. amidase, EC 3.5.1.4
   Acrylamide + Water → acrylate + Ammonium  (cytoplasm)
   Genes: AYS24_RS02875

11. arginine decarboxylase, EC 4.1.1.19
   L-arginine + proton → agmatinium(2+) + Carbon dioxide  (cytoplasm)
   Genes: WP_001158608.1 or AYS24_RS04385

12. Agmantine deiminase, EC 3.5.3.12
   agmatinium(2+) + Water → N-Carbamoylputrescine + Ammonium  (cytoplasm)
   Genes: AYS24_RS01680 or WP_000827182.1

13. Creatinine iminohydrolase
   creatinine + Water + proton ⇌ N-Methylhydantoin + Ammonium  (cytoplasm)
   Genes: AYS24_RS05815 or WP_000825020.1 or AYS24_RS05805

14. L-Erythro-4-Hydroxyglutamate:2-Oxoglutarate Aminotransferase, EC 2.6.1.1
   2-Oxoglutarate + erythro-4-hydroxy-L-glutamate(1-) → 4-hydroxy-2-oxoglutarate(2-) + L-glutamate  (cytoplasm)
   Genes: AYS24_RS05175 or WP_000967358.1

15. 2-dehydro-3-deoxy-phosphogluconate aldolase, EC 4.1.2.14
   4-hydroxy-2-oxoglutarate(2-) ⇌ glyoxylate + Pyruvate  (cytoplasm)
   Genes: (AYS24_RS04030 and AYS24_RS04030) or AYS24_RS04030

16. gamma-glutamyl-gamma aminobutyric acid dehydrogenase, EC 1.2.1.-
   gamma-glutamyl-gamma-butyraldehyde + Water + Nicotinamide adenine dinucleotide phosphate ⇌ gamma-glutamyl-gamma aminobutyric acid + 2 proton + Nicotinamide adenine dinucleotide phosphate - reduced  (cytoplasm)
   Genes: WP_000860879.1 or AYS24_RS06865

17. Gamma-glutamyl-gamma aminobutyric acid dehydrogenase, NAD, EC 1.2.1.-
   gamma-glutamyl-gamma-butyraldehyde + Water + Nicotinamide adenine dinucleotide ⇌ gamma-glutamyl-gamma aminobutyric acid + 2 proton + Nicotinamide adenine dinucleotide - reduced  (cytoplasm)
   Genes: WP_000860879.1 or AYS24_RS06865

18. Glutathionylspermidine synthetase, EC 6.3.1.8
   ATP + Reduced glutathione + Spermidine → ADP + Glutathionylspermidine + proton + hydrogenphosphate  (cytoplasm)
   Genes: WP_001197117.1

19. methylthioadenosine nucleosidase, EC 3.2.2.16
   5-Methylthioadenosine + Water → 5-Methylthio-D-ribose + Adenine  (cytoplasm)

20. L-ProlineNADP+ 5-oxidoreductase, EC 1.5.1.2
   Nicotinamide adenine dinucleotide phosphate + L-proline ⇌ 1-Pyrroline-5-carboxylate + 2 proton + Nicotinamide adenine dinucleotide phosphate - reduced  (cytoplasm)
   Genes: AYS24_RS06700 or WP_000404550.1

21. L-ProlineNAD+ 5-Oxidoreductase, EC 1.5.1.2, 1.5.99.8
   Nicotinamide adenine dinucleotide + L-proline → 1-Pyrroline-5-carboxylate + 2 proton + Nicotinamide adenine dinucleotide - reduced  (cytoplasm)
   Genes: AYS24_RS06700 or WP_000404550.1

22. Proline Dehydrogenase, EC 1.5.-.-, 1.5.99.8
   Flavin adenine dinucleotide oxidized + L-proline → 1-Pyrroline-5-carboxylate + Flavin adenine dinucleotide reduced + proton  (cytoplasm)
   Genes: AYS24_RS01710

23. Proline dehydrogenase (trans-4-Hydroxy-L-proline), EC 1.5.99.8
   trans-4-hydroxy-L-proline + Flavin adenine dinucleotide oxidized ⇌ L-1-Pyrroline-3-hydroxy-5-carboxylate + Flavin adenine dinucleotide reduced + proton  (cytoplasm)
   Genes: AYS24_RS01710

24. urease, EC 3.5.1.5
   Water + 2 proton + Urea → Carbon dioxide + 2 Ammonium  (cytoplasm)
   Genes: (AYS24_RS01795 and AYS24_RS01795 and AYS24_RS01790) or (AYS24_RS01765 and (AYS24_RS01775 or WP_033604942.1) and (AYS24_RS01770 or WP_000238742.1) and (WP_000583090.1 or AYS24_RS01780)) or AYS24_RS05580